One subsystem of blankName (saracardoso/Metabolic_Models), a genome-scale metabolic model of Homo sapiens: 572 reactions and 55 genes (part 2 of 4).

reaction | equation | compartment | EC | gene rule | PMID
uptake of 2-hydroxy-atorvastatin-acid into hepatocytes | HCO3- [cytosol] + 2-hydroxy-atorvastatin-acid / ortho-hydroxy-atorvastatin acid [extracellular] -> HCO3- [extracellular] + 2-hydroxy-atorvastatin-acid / ortho-hydroxy-atorvastatin acid [cytosol] | several | - | SLCO1B1 or SLCO2B1 | - Closed in the default model.
efflux of 2-hydroxy-atorvastatin-acid into portal blood | 2-hydroxy-atorvastatin-acid / ortho-hydroxy-atorvastatin acid [cytosol] -> 2-hydroxy-atorvastatin-acid / ortho-hydroxy-atorvastatin acid [extracellular] | several | - | - | 14531725, 9804052, 12036392, 18720283 Closed in the default model.
efflux of 2-hydroxy-atorvastatin-lactone into bile | ATP [cytosol] + H2O [cytosol] + 2-hydroxy-atorvastatin-lactone / ortho-hydroxy-atorvastatin lactone [cytosol] -> ADP [cytosol] + H+ [cytosol] + Pi [cytosol] + 2-hydroxy-atorvastatin-lactone / ortho-hydroxy-atorvastatin lactone [extracellular] | several | - | ABCC2 or ABCB1 | 17470524, 16258024 Closed in the default model.
uptake of 2-hydroxy-atorvastatin-lactone into hepatocytes | HCO3- [cytosol] + 2-hydroxy-atorvastatin-lactone / ortho-hydroxy-atorvastatin lactone [extracellular] -> HCO3- [extracellular] + 2-hydroxy-atorvastatin-lactone / ortho-hydroxy-atorvastatin lactone [cytosol] | several | - | SLCO1B1 or SLCO2B1 | - Closed in the default model.
efflux of 2-hydroxy-atorvastatin-lactone into portal blood | 2-hydroxy-atorvastatin-lactone / ortho-hydroxy-atorvastatin lactone [cytosol] -> 2-hydroxy-atorvastatin-lactone / ortho-hydroxy-atorvastatin lactone [extracellular] | several | - | - | 14531725, 9804052, 12036392, 18720283 Closed in the default model.
oxidation of atorvastatin acid to 4-hydroxy-atorvastatin-acid in hepatocytes | H+ + NADPH + O2 + atorvastatin-acid -> H2O + NADP+ + 4-hydroxy-atorvastatin-acid / para-hydroxy-atorvastatin acid | endoplasmic reticulum | 1.14.13.-, 1.14.14.1 | CYP3A5 or CYP2C8 or CYP3A4 | 14531725, 9804052, 12036392, 15998357, 16388406, 18720283 Closed in the default model.
4HATVACIDitr | 4-hydroxy-atorvastatin-acid / para-hydroxy-atorvastatin acid [endoplasmic reticulum] -> 4-hydroxy-atorvastatin-acid / para-hydroxy-atorvastatin acid [cytosol] | several | - | - | - Closed in the default model.
efflux of 4-hydroxy-atorvastatin-acid into bile | ATP [cytosol] + H2O [cytosol] + 4-hydroxy-atorvastatin-acid / para-hydroxy-atorvastatin acid [cytosol] -> ADP [cytosol] + H+ [cytosol] + Pi [cytosol] + 4-hydroxy-atorvastatin-acid / para-hydroxy-atorvastatin acid [extracellular] | several | - | ABCC2 or ABCB1 | 17470524, 16258024 Closed in the default model.
uptake of 4-hydroxy-atorvastatin-acid into hepatocytes | HCO3- [cytosol] + 4-hydroxy-atorvastatin-acid / para-hydroxy-atorvastatin acid [extracellular] -> HCO3- [extracellular] + 4-hydroxy-atorvastatin-acid / para-hydroxy-atorvastatin acid [cytosol] | several | - | SLCO1B1 or SLCO2B1 | - Closed in the default model.
efflux of 4-hydroxy-atorvastatin-acid into portal blood | 4-hydroxy-atorvastatin-acid / para-hydroxy-atorvastatin acid [cytosol] -> 4-hydroxy-atorvastatin-acid / para-hydroxy-atorvastatin acid [extracellular] | several | - | - | 14531725, 9804052, 12036392, 18720283 Closed in the default model.
conversion of 4-hydroxy-atorvastatin-lactone to its acid form in hepatocytes | ATP + 4-hydroxy-atorvastatin-acid / para-hydroxy-atorvastatin acid -> AMP + PPi + 4-hydroxy-atorvastatin-lactone / para-hydroxy-atorvastatin lactone | cytosol | - | - | 11038166, 14531725, 11950779 Closed in the default model.
conversion of 4-hydroxy-atorvastatin-lactone to its acid form in hepatocytes | H2O + 4-hydroxy-atorvastatin-lactone / para-hydroxy-atorvastatin lactone -> H+ + 4-hydroxy-atorvastatin-acid / para-hydroxy-atorvastatin acid | cytosol | 3.1.1.2 | PON3 | 11038166, 14531725, 11950779 Closed in the default model.
efflux of 4-hydroxy-atorvastatin-lactone into bile | ATP [cytosol] + H2O [cytosol] + 4-hydroxy-atorvastatin-lactone / para-hydroxy-atorvastatin lactone [cytosol] -> ADP [cytosol] + H+ [cytosol] + Pi [cytosol] + 4-hydroxy-atorvastatin-lactone / para-hydroxy-atorvastatin lactone [extracellular] | several | - | ABCC2 or ABCB1 | 17470524, 16258024 Closed in the default model.
uptake of 4-hydroxy-atorvastatin-lactone into hepatocytes | HCO3- [cytosol] + 4-hydroxy-atorvastatin-lactone / para-hydroxy-atorvastatin lactone [extracellular] -> HCO3- [extracellular] + 4-hydroxy-atorvastatin-lactone / para-hydroxy-atorvastatin lactone [cytosol] | several | - | SLCO1B1 or SLCO2B1 | - Closed in the default model.
efflux of 4-hydroxy-atorvastatin-lactone into portal blood | 4-hydroxy-atorvastatin-lactone / para-hydroxy-atorvastatin lactone [cytosol] -> 4-hydroxy-atorvastatin-lactone / para-hydroxy-atorvastatin lactone [extracellular] | several | - | - | 14531725, 9804052, 12036392, 18720283 Closed in the default model.
glucuronidation of atorvastatin to atorvastatin acyl glucuronide (G2) in hepatocytes | UDP-glucuronate + atorvastatin-acid -> UDP + atorvastatin-acyl-glucuronide / G2 | endoplasmic reticulum | 2.4.1.17 | UGT2B7 or UGT1A1 or UGT1A8 or UGT1A3 or UGT1A4 | 17470524 Closed in the default model.
spontaneous conversion of glucuronide (G2) to lactone form of atorvastatin | atorvastatin-acyl-glucuronide / G2 -> glucuronate + atorvastatin-lactone | endoplasmic reticulum | - | - | 17470524 Closed in the default model.
oxidation of atorvastatin lactone to 2-hydroxy-atorvastatin-lactone in hepatocytes | H+ + NADPH + O2 + atorvastatin-lactone -> H2O + NADP+ + 2-hydroxy-atorvastatin-lactone / ortho-hydroxy-atorvastatin lactone | endoplasmic reticulum | 1.14.13.-, 1.14.14.1 | CYP3A5 or CYP3A4 | 14531725, 9804052, 12036392, 15998357, 16388406, 18720283 Closed in the default model.
glucuronidation of 2-hydroxy-atorvastatin-lactone in hepatocytes | UDP-glucuronate + 2-hydroxy-atorvastatin-lactone / ortho-hydroxy-atorvastatin lactone -> H+ + UDP + 2-hydroxy-atorvastatin-lactone-glucuronide | endoplasmic reticulum | 2.4.1.17 | UGT1A3 or UGT1A4 | 17470524, 16258024 Closed in the default model.
2HATVLACGLUCitr | 2-hydroxy-atorvastatin-lactone-glucuronide [endoplasmic reticulum] -> 2-hydroxy-atorvastatin-lactone-glucuronide [cytosol] | several | - | - | - Closed in the default model.
efflux of 2-hydroxy-atorvastatin-lactone-glucuronide into bile | ATP [cytosol] + H2O [cytosol] + 2-hydroxy-atorvastatin-lactone-glucuronide [cytosol] -> ADP [cytosol] + H+ [cytosol] + Pi [cytosol] + 2-hydroxy-atorvastatin-lactone-glucuronide [extracellular] | several | - | ABCC2 or ABCB1 | 17470524, 16258024 Closed in the default model.
oxidation of atorvastatin lactone to 4-hydroxy-atorvastatin-lactone in hepatocytes | H+ + NADPH + O2 + atorvastatin-lactone -> H2O + NADP+ + 4-hydroxy-atorvastatin-lactone / para-hydroxy-atorvastatin lactone | endoplasmic reticulum | 1.14.13.-, 1.14.14.1 | CYP3A5 or CYP3A4 | 14531725, 9804052, 12036392, 15998357, 16388406, 18720283 Closed in the default model.
4HATVLACitr | 4-hydroxy-atorvastatin-lactone / para-hydroxy-atorvastatin lactone [endoplasmic reticulum] -> 4-hydroxy-atorvastatin-lactone / para-hydroxy-atorvastatin lactone [cytosol] | several | - | - | - Closed in the default model.
glucuronidation of atorvastatin lactone to atorvastain lactone ether glucuronide (G3) in hepatocytes | UDP-glucuronate + atorvastatin-lactone -> H+ + UDP + atorvastatin-lactone-ether-glucuronide / G3 | endoplasmic reticulum | 2.4.1.17 | UGT2B7 or UGT1A1 or UGT1A8 or UGT1A3 or UGT1A4 | 17470524 Closed in the default model.
spontaneous conversion of atorvastain lactone ether glucuronide (G3) to atorvastatin-lactone in hepatocytes | H2O + atorvastatin-lactone-ether-glucuronide / G3 -> glucuronate + atorvastatin-lactone | endoplasmic reticulum | - | - | 17470524 Closed in the default model.
glucuronidation of atorvastatin to atorvastatin ether glucuronide (G1) in hepatocytes | 2 UDP-glucuronate + atorvastatin-acid -> 2 H+ + 2 UDP + atorvastatin-ether-glucuronide -G1 | endoplasmic reticulum | 2.4.1.17 | UGT1A9 or UGT1A3 or UGT1A4 | 17470524 Closed in the default model.
spontaneous conversion of atorvastatin ether glucuronide (G1) to atorvastatin-acid | 2 H2O + atorvastatin-ether-glucuronide -G1 -> 2 glucuronate + atorvastatin-acid | endoplasmic reticulum | - | - | 17470524 Closed in the default model.
efflux of atorvastatin lactone by P-gp from the enterocytes into lumen | ATP [cytosol] + H2O [cytosol] + atorvastatin-lactone [cytosol] -> ADP [cytosol] + H+ [cytosol] + Pi [cytosol] + atorvastatin-lactone [extracellular] | several | 3.6.3.44 | ABCB1 | 15616150 Closed in the default model.
uptake of atorvastatin-lactone into hepatocytes | HCO3- [cytosol] + atorvastatin-lactone [extracellular] -> HCO3- [extracellular] + atorvastatin-lactone [cytosol] | several | - | SLCO1B1 or SLCO2B1 | - Closed in the default model.
ATVLACitr | atorvastatin-lactone [cytosol] -> atorvastatin-lactone [endoplasmic reticulum] | several | - | - | - Closed in the default model.
passive diffusion of atorvastatin lactone into hepatocytes | atorvastatin-lactone [extracellular] -> atorvastatin-lactone [cytosol] | several | - | - | 21710988, 14531725 Closed in the default model.
exit of rosuvastatin into hepatic vein | rosuvastatin [cytosol] -> rosuvastatin [extracellular] | several | - | - | 11256847, 14693307 Closed in the default model.
RSVitr | rosuvastatin [cytosol] -> rosuvastatin [endoplasmic reticulum] | several | - | - | - Closed in the default model.
demethylation of rosuvastatin in hepatocytes | H+ + NADPH + O2 + 2 SAH + rosuvastatin -> H2O2 + NADP+ + 2 SAM + N-desmethyl-rosuvastatin | endoplasmic reticulum | 1.14.13.- | CYP2C9 or CYP2C19 | 14693307, 11256847, 22108655 Closed in the default model.
glucuronidation of rosuvastatin in hepatocytes | 2 UDP-glucuronate + rosuvastatin -> 2 UDP + rosuvastatin-glucuronide | endoplasmic reticulum | - | - | 14693307, 11256847, 22108655 Closed in the default model.
spontaneous conversion to rosuvastatin-5S-lactone in hepatocytes | rosuvastatin-glucuronide -> 2 glucuronate + rosuvastatin-5S-lactone | endoplasmic reticulum | - | - | 14693307, 11256847, 22108655, 11950779, 15801541 Closed in the default model.
beta-glucuronidase of rosuvastatin-glucuronide in hepatocytes | 2 H2O + rosuvastatin-glucuronide -> 2 glucuronate + 2 H+ + rosuvastatin | endoplasmic reticulum | - | - | 14693307, 11256847, 22108655, 11950779, 15801541 Closed in the default model.
efflux of thiomethyl-sulphoxide-acetaminophen-glucuronide into hepatic vein | ATP [cytosol] + H2O [cytosol] + thiomethyl-sulphoxide-acetaminophen-glucuronide [cytosol] -> ADP [cytosol] + H+ [cytosol] + Pi [cytosol] + thiomethyl-sulphoxide-acetaminophen-glucuronide [extracellular] | several | - | - | 1026559, 11215692 Closed in the default model.
3HPVSCOAitm | 3'-S-hydroxy-pravastatin-CoA [mitochondria] <-> 3'-S-hydroxy-pravastatin-CoA [cytosol] | several | - | - | -
3HPVSCOAitx | 3'-S-hydroxy-pravastatin-CoA [cytosol] -> 3'-S-hydroxy-pravastatin-CoA [peroxisome] | several | - | - | - Closed in the default model.
beta oxidation of 3-S-hydroxy-pravastatin-CoA to tetranor-CoA in hepatocytes, peroxisomes | 2 CoA + 2 H2O + 2 NAD+ + O2 + 3'-S-hydroxy-pravastatin-CoA -> 2 acetyl-CoA + 2 H+ + 2 H2O2 + 2 NADH + 3'-S-hydroxy-pravastatin-tetranor-CoA | peroxisome | 1.3.3.6, 4.2.1.17, 1.1.1.35, 2.3.1.16 | ACAA1 or EHHADH or HSD17B4 or ACOX1 | 1680649 Closed in the default model.
3HPVSTETCOAitx | 3'-S-hydroxy-pravastatin-tetranor-CoA [peroxisome] -> 3'-S-hydroxy-pravastatin-tetranor-CoA [cytosol] | several | - | - | - Closed in the default model.
3ISPVSitr | 3-alpha-iso-pravastatin [endoplasmic reticulum] -> 3-alpha-iso-pravastatin [cytosol] | several | - | - | - Closed in the default model.
efflux of 3-alpha-iso-pravastatin into bile | ATP [cytosol] + H2O [cytosol] + 3-alpha-iso-pravastatin [cytosol] -> ADP [cytosol] + H+ [cytosol] + Pi [cytosol] + 3-alpha-iso-pravastatin [extracellular] | several | - | ABCC2 or ABCB11 or ABCG2 | 16714062, 17177112 Closed in the default model.
uptake of 3-alpha-iso-pravastatin by hepatocytes | HCO3- [cytosol] + 3-alpha-iso-pravastatin [extracellular] -> HCO3- [extracellular] + 3-alpha-iso-pravastatin [cytosol] | several | - | SLCO1B1 or SLCO2B1 | 17177112 Closed in the default model.
3-alpha-iso-pravastatin exit into portal blood | 3-alpha-iso-pravastatin [cytosol] -> 3-alpha-iso-pravastatin [extracellular] | several | - | - | 11192473 Closed in the default model.
3OHACMPitr | 3-hydroxy-acetaminophen [cytosol] -> 3-hydroxy-acetaminophen [endoplasmic reticulum] | several | - | - | - Closed in the default model.
5OHFVSGLUitr | 5-hydroxy-fluvastatin-glucuronide [cytosol] -> 5-hydroxy-fluvastatin-glucuronide [endoplasmic reticulum] | several | - | - | - Closed in the default model.
6CSMVitr | 6'-beta-carboxy-simvastatin-lactone form [cytosol] -> 6'-beta-carboxy-simvastatin-lactone form [endoplasmic reticulum] | several | - | - | - Closed in the default model.
6HMSMVitr | 6'-beta-hydroxy-methyl-simvastatin-lactone form [cytosol] -> 6'-beta-hydroxy-methyl-simvastatin-lactone form [endoplasmic reticulum] | several | - | - | - Closed in the default model.
6OHFVSitr | 6-hydroxy-fluvastatin [cytosol] -> 6-hydroxy-fluvastatin [endoplasmic reticulum] | several | - | - | - Closed in the default model.
6OHFVSGLUitr | 6-hydroxy-fluvastatin-glucuronide [cytosol] -> 6-hydroxy-fluvastatin-glucuronide [endoplasmic reticulum] | several | - | - | - Closed in the default model.
AM1ACCSitr | AM1Ac (cyclosporine) [cytosol] -> AM1Ac (cyclosporine) [endoplasmic reticulum] | several | - | - | - Closed in the default model.
AM1CGLCitr | AM1c-glucuronide (cyclosporine) [cytosol] -> AM1c-glucuronide (cyclosporine) [endoplasmic reticulum] | several | - | - | - Closed in the default model.
CARIBUPGLU_Sitr | S-carboxy ibuprofen glucuronide [cytosol] -> S-carboxy ibuprofen glucuronide [endoplasmic reticulum] | several | - | - | - Closed in the default model.
CRVSM31itr | cerivastatin-M31 [cytosol] -> cerivastatin-M31 [endoplasmic reticulum] | several | - | - | - Closed in the default model.
DEOXFVSitx | deoxy-fluvastatin-dinor [cytosol] -> deoxy-fluvastatin-dinor [peroxisome] | several | - | - | - Closed in the default model.
DESFVSitr | N-desisopropyl-fluvastatin [cytosol] -> N-desisopropyl-fluvastatin [endoplasmic reticulum] | several | - | - | - Closed in the default model.
EPOXTACitr | 31-O-Desmethyl,19-Hydroxy,37, 39-Epoxy-tacrolimus [cytosol] -> 31-O-Desmethyl,19-Hydroxy,37, 39-Epoxy-tacrolimus [endoplasmic reticulum] | several | - | - | - Closed in the default model.
FVSTETitr | des-isopropyl-dihydro-fluvastatin-tetranor [cytosol] -> des-isopropyl-dihydro-fluvastatin-tetranor [endoplasmic reticulum] | several | - | - | - Closed in the default model.
glucuronidation of des-isopropyl-dihydro-fluvastatin-tetranor | UDP-glucuronate + des-isopropyl-dihydro-fluvastatin-tetranor -> H+ + UDP + des-isopropyl-dihydro-fluvastatin-tetranor-glucuronide | endoplasmic reticulum | - | - | 8104114 Closed in the default model.
FVSTETGLUitr | des-isopropyl-dihydro-fluvastatin-tetranor-glucuronide [cytosol] -> des-isopropyl-dihydro-fluvastatin-tetranor-glucuronide [endoplasmic reticulum] | several | - | - | - Closed in the default model.
GLC3MEACPitr | glucuronide-conjugate of 3-methoxy-acetaminophen [cytosol] -> glucuronide-conjugate of 3-methoxy-acetaminophen [endoplasmic reticulum] | several | - | - | - Closed in the default model.
GTACMPitr | glucuronide-thiomethyl-acetaminophen conjugate [cytosol] -> glucuronide-thiomethyl-acetaminophen conjugate [endoplasmic reticulum] | several | - | - | - Closed in the default model.
LSTN1GLUCitr | Losartan-N1-glucuronide [cytosol] -> Losartan-N1-glucuronide [endoplasmic reticulum] | several | - | - | - Closed in the default model.
LSTNM1itr | Losartan-M1 [cytosol] -> Losartan-M1 [endoplasmic reticulum] | several | - | - | - Closed in the default model.
LSTNM2itr | Losartan-M2 [cytosol] -> Losartan-M2 [endoplasmic reticulum] | several | - | - | - Closed in the default model.
LSTNM4itr | Losartan-M4 (glucuronide derivative) [cytosol] -> Losartan-M4 (glucuronide derivative) [endoplasmic reticulum] | several | - | - | - Closed in the default model.
LSTNM5itr | Losartan-M5 [cytosol] -> Losartan-M5 [endoplasmic reticulum] | several | - | - | - Closed in the default model.
NDERSVitr | N-desmethyl-rosuvastatin [cytosol] -> N-desmethyl-rosuvastatin [endoplasmic reticulum] | several | - | - | - Closed in the default model.
PTVSTM3itr | pitavastatin-M3 [cytosol] -> pitavastatin-M3 [endoplasmic reticulum] | several | - | - | - Closed in the default model.
RSVLACitr | rosuvastatin-5S-lactone [cytosol] -> rosuvastatin-5S-lactone [endoplasmic reticulum] | several | - | - | - Closed in the default model.
TMDM3itr | Torasemide-M3 [cytosol] -> Torasemide-M3 [endoplasmic reticulum] | several | - | - | - Closed in the default model.
TMDM5itr | Torasemide-M5 [cytosol] -> Torasemide-M5 [endoplasmic reticulum] | several | - | - | - Closed in the default model.
TSACMGLUCitr | thiomethyl-sulphoxide-acetaminophen-glucuronide [cytosol] -> thiomethyl-sulphoxide-acetaminophen-glucuronide [endoplasmic reticulum] | several | - | - | - Closed in the default model.
H2O2itr | H2O2 [endoplasmic reticulum] -> H2O2 [cytosol] | several | - | - | - Closed in the default model.
UDPRIBc | H2O + NAD+ + UDP-glucuronate -> CO2 + NADH + udp-ribose | cytosol | - | - | - Closed in the default model.
PAPSitr | PAPS [endoplasmic reticulum] -> PAPS [cytosol] | several | - | - | - Closed in the default model.
sulphation of acetaminophen in hepatocytes | PAPS + acetaminophen/paracetamol -> H+ + PAP + sulphate-conjugate-acetaminophen | cytosol | 2.8.2.1 | SULT1A1 | 2088871, 11535246, 9194521, 11215692 Closed in the default model.
efflux of acetaminophen-sulphate into hepatic vein | ATP [cytosol] + H2O [cytosol] + sulphate-conjugate-acetaminophen [cytosol] -> ADP [cytosol] + H+ [cytosol] + Pi [cytosol] + sulphate-conjugate-acetaminophen [extracellular] | several | - | ABCC3 or ABCC4 | 17640958 Closed in the default model.
conjugation of cyclosporine with sulphate for excretion in hepatocytes | PAPS + cyclosporine -> H+ + PAP + cyclosporine-sulphate | cytosol | - | - | 8361996 Closed in the default model.
efflux of cyclosporine-sulphate into bile | ATP [cytosol] + H2O [cytosol] + cyclosporine-sulphate [cytosol] -> ADP [cytosol] + H+ [cytosol] + Pi [cytosol] + cyclosporine-sulphate [extracellular] | several | - | - | 8361996, 8595701, 3276417, 1788988 Closed in the default model.
efflux of cyclosporine-sulphate into hepatic vein | cyclosporine-sulphate [cytosol] -> cyclosporine-sulphate [extracellular] | several | - | - | 8361996, 8595701, 3276417, 1788988 Closed in the default model.
sulphation of thiomethyl-acetaminophen conjugate in hepatocytes | PAPS + thiomethyl-conjugate-acetaminophen -> H+ + PAP + sulphate-conjugate of thiomethyl-acetaminophen | cytosol | - | - | 1026559 Closed in the default model.
efflux of sulphate-thiomethyl-acetaminophen conjugate into hepatic vein | ATP [cytosol] + H2O [cytosol] + sulphate-conjugate of thiomethyl-acetaminophen [cytosol] -> ADP [cytosol] + H+ [cytosol] + Pi [cytosol] + sulphate-conjugate of thiomethyl-acetaminophen [extracellular] | several | - | - | 1026559, 11215692 Closed in the default model.
sulphation of thiomethyl-sulphoxide-conjugate of acetaminophen in hepatocytes | PAPS + thiomethyl-sulphoxide-conjugate-acetaminophen -> H+ + PAP + thiomethyl-sulphoxide-acetaminophen-sulphate | cytosol | - | - | 1026559 Closed in the default model.
efflux of thiomethyl-sulphoxide-acetaminophen-sulphate into hepatic vein | ATP [cytosol] + H2O [cytosol] + thiomethyl-sulphoxide-acetaminophen-sulphate [cytosol] -> ADP [cytosol] + H+ [cytosol] + Pi [cytosol] + thiomethyl-sulphoxide-acetaminophen-sulphate [extracellular] | several | - | - | 1026559, 11215692 Closed in the default model.
oxidation of tacrolimus in hepatocytes | H+ + NADPH + O2 + Tacrolimus -> H2O + NADP+ + 12-HT or M-VI, 12-hydroxy tacrolimus | endoplasmic reticulum | 1.14.13.-, 1.14.14.1 | CYP3A5 or CYP3A4 | 16501005, 12190331, 7536652, 1382896, 17965516 Closed in the default model.
12HTACRitr | 12-HT or M-VI, 12-hydroxy tacrolimus [endoplasmic reticulum] -> 12-HT or M-VI, 12-hydroxy tacrolimus [cytosol] | several | - | - | - Closed in the default model.
efflux of 12-hydroxy tacrolimus into intestinal lumen by ABC transporter | ATP [cytosol] + H2O [cytosol] + 12-HT or M-VI, 12-hydroxy tacrolimus [cytosol] -> ADP [cytosol] + H+ [cytosol] + Pi [cytosol] + 12-HT or M-VI, 12-hydroxy tacrolimus [extracellular] | several | - | - | 12190331 Closed in the default model.
exit of 12-hydroxy tacrolimus into portal blood | 12-HT or M-VI, 12-hydroxy tacrolimus [cytosol] -> 12-HT or M-VI, 12-hydroxy tacrolimus [extracellular] | several | - | - | 12676880, 8732283, 12676880 Closed in the default model.
demethylation of 13-O-desmethyl-tacrolimus to 13,31-O-Didesmethyl-tacrolimus in hepatocytes | H+ + SAH + 13-O-desmethyl tacrolimus, 13-DMT or M-I -> SAM + 13,31-O-Didesmethyl-tacrolimus | endoplasmic reticulum | - | - | 12190331, 7536652, 17965516 Closed in the default model.
13HTACRitr | 13,31-O-Didesmethyl-tacrolimus [endoplasmic reticulum] -> 13,31-O-Didesmethyl-tacrolimus [cytosol] | several | - | - | - Closed in the default model.
efflux of 13,31-O-Didesmethyl-tacrolimus into bile | ATP [cytosol] + H2O [cytosol] + 13,31-O-Didesmethyl-tacrolimus [cytosol] -> ADP [cytosol] + H+ [cytosol] + Pi [cytosol] + 13,31-O-Didesmethyl-tacrolimus [extracellular] | several | - | - | 10348790, 17965516, 12190331, 7534100 Closed in the default model.
exit of 13,31-O-Didesmethyl-tacrolimus into hepatic vein | 13,31-O-Didesmethyl-tacrolimus [cytosol] -> 13,31-O-Didesmethyl-tacrolimus [extracellular] | several | - | - | 10348790, 17965516, 12190331, 7534100 Closed in the default model.
demethylation of 31-O-desmethyl-tacrolimus to 13,31-O-Didesmethyl-tacrolimus in hepatocytes | H+ + SAH + 31-DMT or M-II, 31-O-desmethyl tacrolimus -> SAM + 13,31-O-Didesmethyl-tacrolimus | endoplasmic reticulum | - | - | 12190331, 7536652, 17965516 Closed in the default model.
demthylation of tacrolimus to 13-O-desmethyl tacrolimus in hepatocytes | H+ + SAH + Tacrolimus -> SAM + 13-O-desmethyl tacrolimus, 13-DMT or M-I | endoplasmic reticulum | - | - | 16501005, 12190331, 7536652, 1382896 Closed in the default model.
demthylation of 13-O-desmethyl tacrolimus to 13,15-O-didesmethyl tacrolimus in hepatocytes | H+ + SAH + 13-O-desmethyl tacrolimus, 13-DMT or M-I -> SAM + 13,15-O-didesmethyl tacrolimus | endoplasmic reticulum | - | - | 16501005, 12190331, 7536652, 1382896 Closed in the default model.
1513TACRitr | 13,15-O-didesmethyl tacrolimus [endoplasmic reticulum] -> 13,15-O-didesmethyl tacrolimus [cytosol] | several | - | - | - Closed in the default model.
efflux of 13,15-O-didesmethyl tacrolimus into intestinal lumen by ABC transporter | ATP [cytosol] + H2O [cytosol] + 13,15-O-didesmethyl tacrolimus [cytosol] -> ADP [cytosol] + H+ [cytosol] + Pi [cytosol] + 13,15-O-didesmethyl tacrolimus [extracellular] | several | - | - | 12190331 Closed in the default model.
exit of 13,15-O-didesmethyl tacrolimus into portal blood | 13,15-O-didesmethyl tacrolimus [cytosol] -> 13,15-O-didesmethyl tacrolimus [extracellular] | several | - | - | 12676880, 8732283, 12676880 Closed in the default model.
13DMTitr | 13-O-desmethyl tacrolimus, 13-DMT or M-I [endoplasmic reticulum] -> 13-O-desmethyl tacrolimus, 13-DMT or M-I [cytosol] | several | - | - | - Closed in the default model.
efflux of 13-O-desmethyl tacrolimus into intestinal lumen by ABC transporter | ATP [cytosol] + H2O [cytosol] + 13-O-desmethyl tacrolimus, 13-DMT or M-I [cytosol] -> ADP [cytosol] + H+ [cytosol] + Pi [cytosol] + 13-O-desmethyl tacrolimus, 13-DMT or M-I [extracellular] | several | - | - | 12190331 Closed in the default model.
exit of 13-O-desmethyl tacrolimus into portal blood | 13-O-desmethyl tacrolimus, 13-DMT or M-I [cytosol] -> 13-O-desmethyl tacrolimus, 13-DMT or M-I [extracellular] | several | - | - | 12676880, 8732283, 12676880 Closed in the default model.
oxidation of 4-OH-midazolam to 1,4-Dihydroxy-midazolam in hepatocytes | H+ + NADPH + O2 + 4-OH-midazolam -> H2O + NADP+ + 1,4-Dihydroxy-midazolam | endoplasmic reticulum | 1.14.13.-, 1.14.14.1 | CYP3A5 or CYP3A4 | 8689807, 3196361, 8185679, 18256203, 17635335 Closed in the default model.
14HMDZitr | 1,4-Dihydroxy-midazolam [endoplasmic reticulum] -> 1,4-Dihydroxy-midazolam [cytosol] | several | - | - | - Closed in the default model.
efflux of 1,4-Dihydroxy-midazolam into hepatic vein | 1,4-Dihydroxy-midazolam [cytosol] -> 1,4-Dihydroxy-midazolam [extracellular] | several | - | - | 18256203, 7199324 Closed in the default model.
oxidation of 1-OH-midazolam to 1,4-Dihydroxy-midazolam in hepatocytes | H+ + NADPH + O2 + 1'-OH-midazolam -> H2O + NADP+ + 1,4-Dihydroxy-midazolam | endoplasmic reticulum | 1.14.13.-, 1.14.14.1 | CYP3A5 or CYP3A4 | 8689807, 3196361, 8185679, 18256203, 17635335 Closed in the default model.
demthylation of 15-O-desmethyl tacrolimus to 13,15-O-didesmethyl tacrolimus in hepatocytes | H+ + SAH + 15-DMT or M-III, 15-O-desmethyl tacrolimus -> SAM + 13,15-O-didesmethyl tacrolimus | endoplasmic reticulum | - | - | 12190331, 7536652, 17965516 Closed in the default model.
demethylation of 15-O-desmethyl tacrolimus to 15, 31-O-Didesmethyl-tacrolimus in hepatocytes | H+ + SAH + 15-DMT or M-III, 15-O-desmethyl tacrolimus -> SAM + 15,31-O-Didesmethyl-tacrolimus | endoplasmic reticulum | - | - | 12190331, 7536652, 17965516 Closed in the default model.
1531TACRitr | 15,31-O-Didesmethyl-tacrolimus [endoplasmic reticulum] -> 15,31-O-Didesmethyl-tacrolimus [cytosol] | several | - | - | - Closed in the default model.
efflux of 15, 31-O-Didesmethyl-tacrolimus into bile | ATP [cytosol] + H2O [cytosol] + 15,31-O-Didesmethyl-tacrolimus [cytosol] -> ADP [cytosol] + H+ [cytosol] + Pi [cytosol] + 15,31-O-Didesmethyl-tacrolimus [extracellular] | several | - | - | 10348790, 17965516, 12190331, 7534100 Closed in the default model.
exit of 15, 31-O-Didesmethyl-tacrolimus into hepatic vein | 15,31-O-Didesmethyl-tacrolimus [cytosol] -> 15,31-O-Didesmethyl-tacrolimus [extracellular] | several | - | - | 10348790, 17965516, 12190331, 7534100 Closed in the default model.
demethylation of 31-O-desmethyl tacrolimus to 15, 31-O-Didesmethyl-tacrolimus in hepatocytes | H+ + SAH + 31-DMT or M-II, 31-O-desmethyl tacrolimus -> SAM + 15,31-O-Didesmethyl-tacrolimus | endoplasmic reticulum | - | - | 12190331, 7536652, 17965516 Closed in the default model.
demethylation of tacrolimus to 15-O-desmethyl tacrolimus in hepatocytes | H+ + SAH + Tacrolimus -> SAM + 15-DMT or M-III, 15-O-desmethyl tacrolimus | endoplasmic reticulum | - | - | 16501005, 12190331, 7536652, 1382896 Closed in the default model.
15DMTitr | 15-DMT or M-III, 15-O-desmethyl tacrolimus [endoplasmic reticulum] -> 15-DMT or M-III, 15-O-desmethyl tacrolimus [cytosol] | several | - | - | - Closed in the default model.
efflux of 15-O-desmethyl tacrolimus into intestinal lumen by ABC transporter | ATP [cytosol] + H2O [cytosol] + 15-DMT or M-III, 15-O-desmethyl tacrolimus [cytosol] -> ADP [cytosol] + H+ [cytosol] + Pi [cytosol] + 15-DMT or M-III, 15-O-desmethyl tacrolimus [extracellular] | several | - | - | 12190331 Closed in the default model.
exit of 15-O-desmethyl tacrolimus into portal blood | 15-DMT or M-III, 15-O-desmethyl tacrolimus [cytosol] -> 15-DMT or M-III, 15-O-desmethyl tacrolimus [extracellular] | several | - | - | 12676880, 8732283, 12676880 Closed in the default model.
glucuronidation of 1-OH-midazolam in enterocytes | UDP-glucuronate + 1'-OH-midazolam -> H+ + UDP + 1'-OH-midazolam-glucuronide | endoplasmic reticulum | - | UGT2B4 or UGT2B7 or UGT1A4 | 17998299 Closed in the default model.
1HMDGLUCitr | 1'-OH-midazolam-glucuronide [endoplasmic reticulum] -> 1'-OH-midazolam-glucuronide [cytosol] | several | - | - | - Closed in the default model.
oxidation of midazolam to 1-OH-midazolam in hepatocytes | H+ + NADPH + O2 + Midazolam -> H2O + NADP+ + 1'-OH-midazolam | endoplasmic reticulum | 1.14.13.-, 1.14.14.1 | CYP3A5 or CYP3A4 | 8689807, 3196361, 8185679, 18256203, 17635335 Closed in the default model.
1OHMDZitr | 1'-OH-midazolam [endoplasmic reticulum] -> 1'-OH-midazolam [cytosol] | several | - | - | - Closed in the default model.
efflux of 1-OH-midazolam into portal blood | 1'-OH-midazolam [cytosol] -> 1'-OH-midazolam [extracellular] | several | - | - | 17498391 Closed in the default model.
demethylation of tacrolimus to 31-O-desmethyl tacrolimus in hepatocytes | H+ + SAH + Tacrolimus -> SAM + 31-DMT or M-II, 31-O-desmethyl tacrolimus | endoplasmic reticulum | - | - | 16501005, 12190331, 7536652, 1382896 Closed in the default model.
31DMTitr | 31-DMT or M-II, 31-O-desmethyl tacrolimus [endoplasmic reticulum] -> 31-DMT or M-II, 31-O-desmethyl tacrolimus [cytosol] | several | - | - | - Closed in the default model.
efflux of 31-O-desmethyl tacrolimus into intestinal lumen by ABC transporter | ATP [cytosol] + H2O [cytosol] + 31-DMT or M-II, 31-O-desmethyl tacrolimus [cytosol] -> ADP [cytosol] + H+ [cytosol] + Pi [cytosol] + 31-DMT or M-II, 31-O-desmethyl tacrolimus [extracellular] | several | - | - | 12190331 Closed in the default model.
exit of 31-O-desmethyl tacrolimus into portal blood | 31-DMT or M-II, 31-O-desmethyl tacrolimus [cytosol] -> 31-DMT or M-II, 31-O-desmethyl tacrolimus [extracellular] | several | - | - | 12676880, 8732283, 12676880 Closed in the default model.
conversion of pravastatin to 3-alpha-5-beta-dihydroxy pravastatin in entercoytes | H+ + 2 NADPH + 2 O2 + pravastatin -> 2 H2O + 2 NADP+ + 3'-alpha,5'beta-dihydroxy-pravastatin / 3'-alpha5'beta6'beta-trihydroxy pravastatin | endoplasmic reticulum | 1.14.13.- | CYP3A4 | 9929499, 1680649, 9804052, 11192473 Closed in the default model.
35DHPVSitr | 3'-alpha,5'beta-dihydroxy-pravastatin / 3'-alpha5'beta6'beta-trihydroxy pravastatin [endoplasmic reticulum] -> 3'-alpha,5'beta-dihydroxy-pravastatin / 3'-alpha5'beta6'beta-trihydroxy pravastatin [cytosol] | several | - | - | - Closed in the default model.
3-alpha-5-beta-dihydroxy pravastatin exit into portal blood | 3'-alpha,5'beta-dihydroxy-pravastatin / 3'-alpha5'beta6'beta-trihydroxy pravastatin [cytosol] -> 3'-alpha,5'beta-dihydroxy-pravastatin / 3'-alpha5'beta6'beta-trihydroxy pravastatin [extracellular] | several | - | - | 11192473 Closed in the default model.
uptake of 3-alpha-5-beta-dihydroxy pravastatin by hepatocytes | HCO3- [cytosol] + 3'-alpha,5'beta-dihydroxy-pravastatin / 3'-alpha5'beta6'beta-trihydroxy pravastatin [extracellular] -> HCO3- [extracellular] + 3'-alpha,5'beta-dihydroxy-pravastatin / 3'-alpha5'beta6'beta-trihydroxy pravastatin [cytosol] | several | - | SLCO1B1 or SLCO2B1 | 17177112 Closed in the default model.
formation of 3,5-dihydrodoil simvastatin | H+ + NADPH + O2 + simvastatin lactone form -> NADP+ + 3',5'-dihydrodiol-simvastatin-lactone form | endoplasmic reticulum | 1.14.13.-, 1.14.14.1 | CYP2D6 or CYP3A5 or CYP2C8 or CYP3A4 | 9321523 Closed in the default model.
35DSMVitr | 3',5'-dihydrodiol-simvastatin-lactone form [endoplasmic reticulum] -> 3',5'-dihydrodiol-simvastatin-lactone form [cytosol] | several | - | - | - Closed in the default model.
efflux of 3,5-dihydrodiol-simvastatin-lactone form into bile | ATP [cytosol] + H2O [cytosol] + 3',5'-dihydrodiol-simvastatin-lactone form [cytosol] -> ADP [cytosol] + H+ [cytosol] + Pi [cytosol] + 3',5'-dihydrodiol-simvastatin-lactone form [extracellular] | several | - | - | - Closed in the default model.
conversion of 3-hydroxy-lovastatin lactone to acid form | H2O + 3''-hydroxy-lovastatin lactone form -> H+ + 3''-hydroxy-lovastatin acid form | cytosol | 3.1.1.2 | PON3 | 1929403 Closed in the default model.
release of 3-hydroxy-lovastatin acid form into bile | ATP [cytosol] + H2O [cytosol] + 3''-hydroxy-lovastatin acid form [cytosol] -> ADP [cytosol] + H+ [cytosol] + Pi [cytosol] + 3''-hydroxy-lovastatin acid form [extracellular] | several | - | - | 1929403 Closed in the default model.

Subsystem: Drug metabolism